Pathway: Purine metabolism - Mycobacterium tuberculosis BT2
KEGG pathway mtuu00230
Organism: Mycobacterium tuberculosis BT2 (Prokaryotes > Bacteria > Actinomycetota > Mycobacterium)
Projected from a reference pathway through KEGG orthologs, so not all of it need apply to this organism.
Class: Metabolism > Nucleotide metabolism

## De novo purine biosynthesis, PRPP + glutamine => IMP (module M00048, complete in this genome)
(1) 5-Phospho-alpha-D-ribose 1-diphosphate + L-Glutamine => 5-Phosphoribosylamine. 5-Phosphoribosylamine + Diphosphate + L-Glutamate <=> L-Glutamine + 5-Phospho-alpha-D-ribose 1-diphosphate + H2O (R01072, EC 2.4.2.14). Catalysed by amidophosphoribosyltransferase: purF (HKBT2_0850).
(2) 5-Phosphoribosylamine => 5'-Phosphoribosylglycinamide. ATP + 5-Phosphoribosylamine + Glycine <=> ADP + Orthophosphate + 5'-Phosphoribosylglycinamide (R04144, EC 6.3.4.13). Catalysed by phosphoribosylamine---glycine ligase: purD (HKBT2_0812).
(3) 5'-Phosphoribosylglycinamide => 5'-Phosphoribosyl-N-formylglycinamide. 10-Formyltetrahydrofolate + 5'-Phosphoribosylglycinamide <=> Tetrahydrofolate + 5'-Phosphoribosyl-N-formylglycinamide (R04325, EC 2.1.2.2). Catalysed by phosphoribosylglycinamide formyltransferase 1: purN (HKBT2_1007). Alternatively: Formate + ATP + 5'-Phosphoribosylglycinamide <=> ADP + Orthophosphate + 5'-Phosphoribosyl-N-formylglycinamide (R06974, EC 6.3.1.21). Catalysed by phosphoribosylglycinamide formyltransferase 2: purT (HKBT2_0404).
(4) 5'-Phosphoribosyl-N-formylglycinamide => 2-(Formamido)-N1-(5'-phosphoribosyl)acetamidine. ATP + 5'-Phosphoribosyl-N-formylglycinamide + L-Glutamine + H2O <=> ADP + Orthophosphate + 2-(Formamido)-N1-(5'-phosphoribosyl)acetamidine + L-Glutamate (R04463, EC 6.3.5.3). Catalysed by phosphoribosylformylglycinamidine synthase subunit PurS: HKBT2_0829; phosphoribosylformylglycinamidine synthase subunit PurQ / glutaminase: purG (HKBT2_0830); phosphoribosylformylglycinamidine synthase subunit PurL: purL (HKBT2_0845).
(5) 2-(Formamido)-N1-(5'-phosphoribosyl)acetamidine => Aminoimidazole ribotide. ATP + 2-(Formamido)-N1-(5'-phosphoribosyl)acetamidine <=> ADP + Orthophosphate + Aminoimidazole ribotide (R04208, EC 6.3.3.1). Catalysed by phosphoribosylformylglycinamidine cyclo-ligase: purM (HKBT2_0851).
(6) Aminoimidazole ribotide => 5-Carboxyamino-1-(5-phospho-D-ribosyl)imidazole. ATP + Aminoimidazole ribotide + HCO3- <=> ADP + Orthophosphate + 5-Carboxyamino-1-(5-phospho-D-ribosyl)imidazole (R07404, EC 6.3.4.18). Catalysed by 5-(carboxyamino)imidazole ribonucleotide synthase: purK (HKBT2_3462).
(7) 5-Carboxyamino-1-(5-phospho-D-ribosyl)imidazole <=> 1-(5-Phospho-D-ribosyl)-5-amino-4-imidazolecarboxylate (R07405, EC 5.4.99.18). Catalysed by 5-(carboxyamino)imidazole ribonucleotide mutase: purE (HKBT2_3460).
(8) 1-(5-Phospho-D-ribosyl)-5-amino-4-imidazolecarboxylate <=> 1-(5'-Phosphoribosyl)-5-amino-4-(N-succinocarboxamide)-imidazole. ATP + 1-(5-Phospho-D-ribosyl)-5-amino-4-imidazolecarboxylate + L-Aspartate <=> ADP + Orthophosphate + 1-(5'-Phosphoribosyl)-5-amino-4-(N-succinocarboxamide)-imidazole (R04591, EC 6.3.2.6). Catalysed by phosphoribosylaminoimidazole-succinocarboxamide synthase: purC (HKBT2_0820).
(9) 1-(5'-Phosphoribosyl)-5-amino-4-(N-succinocarboxamide)-imidazole <=> 1-(5'-Phosphoribosyl)-5-amino-4-imidazolecarboxamide. 1-(5'-Phosphoribosyl)-5-amino-4-(N-succinocarboxamide)-imidazole <=> Fumarate + 1-(5'-Phosphoribosyl)-5-amino-4-imidazolecarboxamide (R04559, EC 4.3.2.2). Catalysed by adenylosuccinate lyase: purB (HKBT2_0817).
(10) 1-(5'-Phosphoribosyl)-5-amino-4-imidazolecarboxamide => 1-(5'-Phosphoribosyl)-5-formamido-4-imidazolecarboxamide. 10-Formyltetrahydrofolate + 1-(5'-Phosphoribosyl)-5-amino-4-imidazolecarboxamide <=> Tetrahydrofolate + 1-(5'-Phosphoribosyl)-5-formamido-4-imidazolecarboxamide (R04560, EC 2.1.2.3). Catalysed by phosphoribosylaminoimidazolecarboxamide formyltransferase / IMP cyclohydrolase: purH (HKBT2_1008).
(11) 1-(5'-Phosphoribosyl)-5-formamido-4-imidazolecarboxamide <=> IMP. IMP + H2O <=> 1-(5'-Phosphoribosyl)-5-formamido-4-imidazolecarboxamide (R01127, EC 3.5.4.10). Catalysed by phosphoribosylaminoimidazolecarboxamide formyltransferase / IMP cyclohydrolase: purH.

## Guanine ribonucleotide biosynthesis, IMP => GDP,GTP (module M00050, complete in this genome)
(1) IMP => Xanthosine 5'-phosphate. IMP + NAD+ + H2O <=> Xanthosine 5'-phosphate + NADH + H+ (R01130, EC 1.1.1.205). Catalysed by IMP dehydrogenase: guaB3 (HKBT2_3608), guaB2 (HKBT2_3609).
(2) Xanthosine 5'-phosphate => GMP. ATP + Xanthosine 5'-phosphate + Ammonia <=> AMP + Diphosphate + GMP (R01230, EC 6.3.5.2). Catalysed by GMP synthase (glutamine-hydrolysing): guaA (HKBT2_3594). Alternatively: ATP + Xanthosine 5'-phosphate + L-Glutamine + H2O <=> AMP + Diphosphate + GMP + L-Glutamate (R01231, EC 6.3.5.2). Catalysed by GMP synthase (glutamine-hydrolysing): guaA.
(3) GMP <=> GDP. ATP + GMP <=> ADP + GDP (R00332, EC 2.7.4.8). Catalysed by guanylate kinase: gmk (HKBT2_1486).
(4) GDP <=> GTP. ATP + GDP <=> ADP + GTP (R00330, EC 2.7.4.6). Catalysed by nucleoside-diphosphate kinase: ndk (HKBT2_2587).

## Adenine ribonucleotide biosynthesis, IMP => ADP,ATP (module M00049, complete in this genome)
(1) IMP => N6-(1,2-Dicarboxyethyl)-AMP. GTP + IMP + L-Aspartate <=> GDP + Orthophosphate + N6-(1,2-Dicarboxyethyl)-AMP (R01135, EC 6.3.4.4). Catalysed by adenylosuccinate synthase: purA (HKBT2_0373).
(2) N6-(1,2-Dicarboxyethyl)-AMP => AMP. N6-(1,2-Dicarboxyethyl)-AMP <=> Fumarate + AMP (R01083, EC 4.3.2.2). Catalysed by adenylosuccinate lyase: purB.
(3) AMP <=> ADP. ATP + AMP <=> 2 ADP (R00127, EC 2.7.4.3). Catalysed by adenylate kinase: adk (HKBT2_0770).
(4) ADP <=> ATP. ATP + NDP <=> ADP + Nucleoside triphosphate (R00331, EC 2.7.4.6). Catalysed by nucleoside-diphosphate kinase: ndk.

## Deoxyribonucleotide biosynthesis, ADP/GDP/CDP/UDP => dATP/dGTP/dCTP/dUTP (module M00053, complete in this genome)
(1) ADP => dADP. dADP + Thioredoxin disulfide + H2O <=> Thioredoxin + ADP (R02017, EC 1.17.4.1). Catalysed by ribonucleoside-diphosphate reductase alpha chain: HKBT2_0594, nrdE (HKBT2_3211); ribonucleoside-diphosphate reductase beta chain: nrdB (HKBT2_0249), nrdF1 (HKBT2_2084), nrdF2 (HKBT2_3208).
(2) dADP <=> dATP. ATP + dADP <=> ADP + dATP (R01137, EC 2.7.4.6). Catalysed by nucleoside-diphosphate kinase: ndk.
(3) New starting compound: GDP => dGDP. dGDP + Thioredoxin disulfide + H2O <=> GDP + Thioredoxin (R02019, EC 1.17.4.1). Catalysed by ribonucleoside-diphosphate reductase alpha chain: HKBT2_0594, nrdE; ribonucleoside-diphosphate reductase beta chain: nrdB, nrdF1, nrdF2.
(4) dGDP <=> dGTP. ATP + dGDP <=> ADP + dGTP (R01857, EC 2.7.4.6). Catalysed by nucleoside-diphosphate kinase: ndk.
(5) New starting compound: CDP => dCDP. dCDP + Thioredoxin disulfide + H2O <=> Thioredoxin + CDP (R02024, EC 1.17.4.1). Catalysed by ribonucleoside-diphosphate reductase alpha chain: HKBT2_0594, nrdE; ribonucleoside-diphosphate reductase beta chain: nrdB, nrdF1, nrdF2.
(6) dCDP => dCTP. ATP + dCDP <=> ADP + dCTP (R02326, EC 2.7.4.6). Catalysed by nucleoside-diphosphate kinase: ndk.
(7) New starting compound: UDP => dUDP. dUDP + Thioredoxin disulfide + H2O <=> Thioredoxin + UDP (R02018, EC 1.17.4.1). Catalysed by ribonucleoside-diphosphate reductase alpha chain: HKBT2_0594, nrdE; ribonucleoside-diphosphate reductase beta chain: nrdB, nrdF1, nrdF2.
(8) dUDP => dUTP. ATP + dUDP <=> ADP + dUTP (R02331, EC 2.7.4.6). Catalysed by nucleoside-diphosphate kinase: ndk.

## Further reactions
* Adenosine => Inosine. Adenosine + H2O <=> Inosine + Ammonia (R01560, EC 3.5.4.4). Catalysed by adenosine deaminase: add (HKBT2_3500); purine-nucleoside/S-methyl-5'-thioadenosine phosphorylase / adenosine deaminase: yfiH (HKBT2_2271).
* Inosine <=> Hypoxanthine. Inosine + Orthophosphate <=> Hypoxanthine + alpha-D-Ribose 1-phosphate (R01863, EC 2.4.2.1). Catalysed by purine-nucleoside phosphorylase: deoD (HKBT2_3492); purine-nucleoside/S-methyl-5'-thioadenosine phosphorylase / adenosine deaminase: yfiH.
* Guanosine <=> Guanine. Guanosine + Orthophosphate <=> Guanine + alpha-D-Ribose 1-phosphate (R02147, EC 2.4.2.1). Catalysed by purine-nucleoside phosphorylase: deoD; purine-nucleoside/S-methyl-5'-thioadenosine phosphorylase / adenosine deaminase: yfiH.
* D-Ribose 5-phosphate => 5-Phospho-alpha-D-ribose 1-diphosphate. ATP + D-Ribose 5-phosphate <=> AMP + 5-Phospho-alpha-D-ribose 1-diphosphate (R01049, EC 2.7.6.1). Catalysed by ribose-phosphate pyrophosphokinase: prsA (HKBT2_1074).
* 1-(5'-Phosphoribosyl)-5-amino-4-imidazolecarboxamide <=> 5-Amino-4-imidazolecarboxyamide. 1-(5'-Phosphoribosyl)-5-amino-4-imidazolecarboxamide + Diphosphate <=> 5-Amino-4-imidazolecarboxyamide + 5-Phospho-alpha-D-ribose 1-diphosphate (R04378, EC 2.4.2.7). Catalysed by adenine phosphoribosyltransferase: apt (HKBT2_2729).
* Hypoxanthine => IMP. IMP + Diphosphate <=> Hypoxanthine + 5-Phospho-alpha-D-ribose 1-diphosphate (R01132, EC 2.4.2.8). Catalysed by hypoxanthine phosphoribosyltransferase: hpt (HKBT2_3833).
* Adenine <=> Deoxyadenosine. Deoxyadenosine + Orthophosphate <=> Adenine + 2-Deoxy-D-ribose 1-phosphate (R02557, EC 2.4.2.1). Catalysed by purine-nucleoside phosphorylase: deoD.
* dAMP <=> dADP. ATP + dAMP <=> ADP + dADP (R01547, EC 2.7.4.3). Catalysed by adenylate kinase: adk.
* Deoxyadenosine => Deoxyinosine. Deoxyadenosine + H2O <=> Deoxyinosine + Ammonia (R02556, EC 3.5.4.4). Catalysed by adenosine deaminase: add.
* Deoxyinosine <=> Hypoxanthine. Deoxyinosine + Orthophosphate <=> Hypoxanthine + 2-Deoxy-D-ribose 1-phosphate (R02748, EC 2.4.2.1). Catalysed by purine-nucleoside phosphorylase: deoD.
* AMP <=> Adenine. AMP + Diphosphate <=> Adenine + 5-Phospho-alpha-D-ribose 1-diphosphate (R00190, EC 2.4.2.7). Catalysed by adenine phosphoribosyltransferase: apt.
* Inosine => Hypoxanthine. Inosine + H2O <=> Hypoxanthine + D-Ribose (R01770, EC 3.2.2.1). Catalysed by purine nucleosidase: iunH (HKBT2_3590).
* Adenosine <=> AMP. ATP + Adenosine <=> ADP + AMP (R00185, EC 2.7.1.20). Catalysed by adenosine kinase: cbhK (HKBT2_2324).
* Adenosine => Adenine. Adenosine + H2O <=> Adenine + D-Ribose (R01245, EC 3.2.2.1). Catalysed by purine nucleosidase: iunH.
* Adenosine <=> Adenine. Adenosine + Orthophosphate <=> Adenine + alpha-D-Ribose 1-phosphate (R01561, EC 2.4.2.1). Catalysed by purine-nucleoside phosphorylase: deoD; purine-nucleoside/S-methyl-5'-thioadenosine phosphorylase / adenosine deaminase: yfiH.
* Xanthine => Xanthosine 5'-phosphate. Xanthosine 5'-phosphate + Diphosphate <=> Xanthine + 5-Phospho-alpha-D-ribose 1-diphosphate (R02142, EC 2.4.2.8). Catalysed by hypoxanthine phosphoribosyltransferase: hpt.
* Xanthosine => Xanthine. Xanthosine + H2O <=> Xanthine + D-Ribose (R02143, EC 3.2.2.1). Catalysed by purine nucleosidase: iunH.
* Xanthosine <=> Xanthine. Xanthosine + Orthophosphate <=> Xanthine + alpha-D-Ribose 1-phosphate (R02297, EC 2.4.2.1). Catalysed by purine-nucleoside phosphorylase: deoD.
* Urea => HCO3- + Ammonia. Urea + 2 H2O <=> HCO3- + 2 Ammonia (R13420, EC 3.5.1.5). Catalysed by urease subunit alpha: ureC (HKBT2_1947); urease subunit beta: ureB (HKBT2_1946); urease subunit gamma: ureA (HKBT2_1945).
* ADP => P1,P4-Bis(5'-adenosyl)tetraphosphate. ADP + ATP <=> Orthophosphate + P1,P4-Bis(5'-adenosyl)tetraphosphate (R00126, EC 2.7.7.53). Catalysed by ATP adenylyltransferase: HKBT2_2759.
* ATP => AMP. ATP + H2O <=> AMP + Diphosphate (R00087, EC 3.6.1.9). Catalysed by nucleoside triphosphate diphosphatase: mazG (HKBT2_1078).
* ATP => 3',5'-Cyclic AMP. ATP <=> 3',5'-Cyclic AMP + Diphosphate (R00089, EC 4.6.1.1). Catalysed by adenylate cyclase: HKBT2_1349, cya (HKBT2_1721), HKBT2_3855.
* 3',5'-Cyclic AMP => AMP. 3',5'-Cyclic AMP + H2O <=> AMP (R00191, EC 3.1.4.53). Catalysed by 3',5'-cyclic-AMP phosphodiesterase: HKBT2_0847.
* GMP => IMP. IMP + Ammonia + NADP+ <=> GMP + NADPH + H+ (R01134, EC 1.7.1.7). Catalysed by GMP reductase: guaB1 (HKBT2_1940).
* Guanosine => Guanine. Guanosine + H2O <=> Guanine + D-Ribose (R01677, EC 3.2.2.1). Catalysed by purine nucleosidase: iunH.
* Guanine => GMP. GMP + Diphosphate <=> Guanine + 5-Phospho-alpha-D-ribose 1-diphosphate (R01229, EC 2.4.2.8). Catalysed by hypoxanthine phosphoribosyltransferase: hpt.
* dGTP => dGMP. dGTP + H2O <=> dGMP + Diphosphate (R01855, EC 3.6.1.-). Catalysed by XTP/dITP diphosphohydrolase: HKBT2_1431; XTP/dITP diphosphohydrolase: mazG, HKBT2_1431.
* dGMP <=> dGDP. ATP + dGMP <=> ADP + dGDP (R02090, EC 2.7.4.8). Catalysed by guanylate kinase: gmk.
* N6-Succino-2-amino-2'-deoxyadenylate => dZMP. N6-Succino-2-amino-2'-deoxyadenylate <=> dZMP + Fumarate (R12851, EC 4.3.2.2). Catalysed by adenylosuccinate lyase: purB.
* dZMP => dZDP. dZMP + ATP <=> dZDP + ADP (R12852, EC 2.7.4.8). Catalysed by guanylate kinase: gmk.
* dZDP => dZTP. dZDP + ATP <=> dZTP + ADP (R12853, EC 2.7.4.6). Catalysed by nucleoside-diphosphate kinase: ndk.
* Deoxyguanosine <=> Guanine. Deoxyguanosine + Orthophosphate <=> Guanine + 2-Deoxy-D-ribose 1-phosphate (R01969, EC 2.4.2.1). Catalysed by purine-nucleoside phosphorylase: deoD.
* dGTP => Deoxyguanosine. dGTP + H2O <=> Deoxyguanosine + Triphosphate (R01856, EC 3.1.5.1). Catalysed by dGTPase: dgt (HKBT2_2475).
* GTP => GMP. GTP + H2O <=> GMP + Diphosphate (R00426, EC 3.6.1.9). Catalysed by nucleoside triphosphate diphosphatase: mazG.
* GTP => Guanosine 3'-diphosphate 5'-triphosphate. ATP + GTP <=> AMP + Guanosine 3'-diphosphate 5'-triphosphate (R00429, EC 2.7.6.5). Catalysed by GTP diphosphokinase / guanosine-3',5'-bis(diphosphate) 3'-diphosphatase: relA (HKBT2_2728).
* Guanosine 3'-diphosphate 5'-triphosphate <=> Guanosine 3',5'-bis(diphosphate). Guanosine 3'-diphosphate 5'-triphosphate + H2O <=> Guanosine 3',5'-bis(diphosphate) + Orthophosphate (R03409, EC 3.6.1.11, 3.6.1.40). Catalysed by exopolyphosphatase / guanosine-5'-triphosphate,3'-diphosphate pyrophosphatase: HKBT2_0517, HKBT2_1083.
* Guanosine 3',5'-bis(diphosphate) <=> GDP. Guanosine 3',5'-bis(diphosphate) + H2O <=> GDP + Diphosphate (R00336, EC 3.1.7.2). Catalysed by GTP diphosphokinase / guanosine-3',5'-bis(diphosphate) 3'-diphosphatase: relA.
* GTP => 3',5'-Cyclic GMP. GTP <=> 3',5'-Cyclic GMP + Diphosphate (R00434, EC 4.6.1.1). Catalysed by adenylate cyclase: HKBT2_1349, cya, HKBT2_3855.
* IDP <=> ITP. ATP + IDP <=> ADP + ITP (R00722, EC 2.7.4.6). Catalysed by nucleoside-diphosphate kinase: ndk.
* ITP => IMP. ITP + H2O <=> IMP + Diphosphate (R00720, EC 3.6.1.66). Catalysed by XTP/dITP diphosphohydrolase: HKBT2_1431; XTP/dITP diphosphohydrolase: mazG, HKBT2_1431.
* alpha-D-Ribose 1-phosphate <=> D-Ribose 5-phosphate (R01057, EC 5.4.2.2). Catalysed by phosphoglucomutase: pgmA (HKBT2_3228).
* XTP => Xanthosine 5'-phosphate. XTP + H2O <=> Xanthosine 5'-phosphate + Diphosphate (R02720, EC 3.6.1.66). Catalysed by XTP/dITP diphosphohydrolase: HKBT2_1431.
* dIDP <=> dITP. ATP + dIDP <=> ADP + dITP (R03530, EC 2.7.4.6). Catalysed by nucleoside-diphosphate kinase: ndk.
* dITP => 2'-Deoxyinosine 5'-phosphate. dITP + H2O <=> 2'-Deoxyinosine 5'-phosphate + Diphosphate (R03531, EC 3.6.1.66). Catalysed by XTP/dITP diphosphohydrolase: HKBT2_1431.
* Sulfate => Adenylyl sulfate. ATP + Sulfate <=> Diphosphate + Adenylyl sulfate (R00529, EC 2.7.7.4). Catalysed by bifunctional enzyme CysN/CysC: cysN (HKBT2_1372); sulfate adenylyltransferase subunit 2: cysD (HKBT2_1371).
* Adenylyl sulfate => 3'-Phosphoadenylyl sulfate. ATP + Adenylyl sulfate <=> ADP + 3'-Phosphoadenylyl sulfate (R00509, EC 2.7.1.25). Catalysed by bifunctional enzyme CysN/CysC: cysN.
* Adenylyl sulfate => P1,P4-Bis(5'-adenosyl)tetraphosphate. Adenylyl sulfate + ATP <=> Sulfate + P1,P4-Bis(5'-adenosyl)tetraphosphate (R01618, EC 2.7.7.53). Catalysed by ATP adenylyltransferase: HKBT2_2759.

## Compounds on the reference map, across all species
ATP; ADP; CO2; Ammonia; AMP; GDP; Glycine; DNA; GTP; RNA; Glyoxylate; 3'-Phosphoadenylyl sulfate; Adenosine 3',5'-bisphosphate; Sulfate; L-Glutamine; ITP; Urea; IDP; D-Ribose 5-phosphate; 5-Phospho-alpha-D-ribose 1-diphosphate; IMP; dATP; GMP; Adenine; Carbamoyl phosphate; dADP; Oxalate; Adenosine; Adenylyl sulfate; Guanine; Hypoxanthine; dGTP; HCO3-; Inosine; ADP-ribose; Deoxyguanosine; dAMP; dGDP; dGMP; Urate; Xanthine; Guanosine; Allantoate; Deoxyadenosine; 3',5'-Cyclic AMP; (S)-Ureidoglycolate; alpha-D-Ribose 1-phosphate; Xanthosine 5'-phosphate; XTP; Oxalureate; 3',5'-Cyclic GMP; Guanosine 3',5'-bis(diphosphate); P1,P4-Bis(5'-adenosyl)tetraphosphate; P1,P4-Bis(5'-guanosyl) tetraphosphate; dIDP; dITP; 3'-AMP; Oxamate; Xanthosine; (S)-Ureidoglycine; (R)(-)-Allantoin; (S)-Allantoin; 2',3'-Cyclic AMP; N-Formiminoglycine; 5-Phosphoribosylamine; Aminoimidazole ribotide; Adenosine tetraphosphate; Inosine 5'-tetraphosphate; N6-(1,2-Dicarboxyethyl)-AMP; 5'-Phosphoribosylglycinamide; 5-Amino-4-imidazolecarboxyamide; 5'-Phosphoribosyl-N-formylglycinamide; P1,P4-Bis(5'-xanthosyl) tetraphosphate; Guanosine 3'-diphosphate 5'-triphosphate; 2-(Formamido)-N1-(5'-phosphoribosyl)acetamidine; 1-(5'-Phosphoribosyl)-5-amino-4-imidazolecarboxamide; 1-(5'-Phosphoribosyl)-5-formamido-4-imidazolecarboxamide; 1-(5-Phospho-D-ribosyl)-5-amino-4-imidazolecarboxylate; 1-(5'-Phosphoribosyl)-5-amino-4-(N-succinocarboxamide)-imidazole; 5-Aminoimidazole; Deoxyinosine; Urate-3-ribonucleoside; 5-Ureido-4-imidazole carboxylate; 5-Amino-4-imidazole carboxylate; Acetyl adenylate; Guanosine 3'-phosphate; 2',3'-Cyclic GMP; Imidazolone; 2'-Deoxyinosine 5'-phosphate; P1,P3-Bis(5'-adenosyl) triphosphate; 5'-Benzoylphosphoadenosine; 5'-Butyrylphosphoinosine; 5-Hydroxyisourate; 5-Hydroxy-2-oxo-4-ureido-2,5-dihydro-1H-imidazole-5-carboxylate; 5-Carboxyamino-1-(5-phospho-D-ribosyl)imidazole; N6-Succino-2-amino-2'-deoxyadenylate; dZMP; dZDP; dZTP; 8-Hydroxyadenine; 2,8-Dihydroxyadenine

## Modules complete in this genome
* De novo purine biosynthesis, PRPP + glutamine => IMP (M00048)
* Adenine ribonucleotide biosynthesis, IMP => ADP,ATP (M00049)
* Guanine ribonucleotide biosynthesis, IMP => GDP,GTP (M00050)
* Deoxyribonucleotide biosynthesis, ADP/GDP/CDP/UDP => dATP/dGTP/dCTP/dUTP (M00053)
* PRPP biosynthesis, ribose-5P => PRPP (M00005)

## Related pathways
* Pentose phosphate pathway; Arginine biosynthesis; Alanine, aspartate and glutamate metabolism; Glycine, serine and threonine metabolism; Histidine metabolism; Glyoxylate and dicarboxylate metabolism; Thiamine metabolism; Riboflavin metabolism; Folate biosynthesis
